AGORA 1.03 Clostridium sordellii ATCC 9714: Purine catabolism
Organism: Clostridium sordellii ATCC 9714
12 reactions and 18 genes.

1. 5aizc decarboxylase
   5-amino-1-(5-phospho-D-ribosyl)imidazole-4-carboxylate + H+ -> 5-amino-1-(5-phospho-D-ribosyl)imidazole + CO2  (cytosol)
   Genes: (g.209151.CDS.550 and unknown gene) or g.209151.CDS.550

2. Adenosine Deaminase, EC 3.5.4.4
   Adenosine + H2O + H+ -> Inosine + Ammonium  (cytosol)
   Genes: g.209151.CDS.467 or g.209151.CDS.2855

3. Purine-Nucleoside Phosphorylase (Inosine), EC 2.4.2.1, 2.4.2.15
   Inosine + phosphate <-> Hypoxanthine + alpha-D-Ribose 1-phosphate  (cytosol)
   Genes: g.209151.CDS.5826 or g.209151.CDS.372 or g.209151.CDS.1238 or g.209151.CDS.177 or g.209151.CDS.4307

4. Purine-Nucleoside Phosphorylase (Deoxyinosine), EC 2.4.2.1, 2.4.2.4
   Deoxyinosine + phosphate <-> 2-Deoxy-D-ribose 1-phosphate + Hypoxanthine  (cytosol)
   Genes: g.209151.CDS.4307 or g.209151.CDS.177 or g.209151.CDS.372 or g.209151.CDS.1238 or g.209151.CDS.5826

5. Purine-Nucleoside Phosphorylase (Deoxyadenosine), EC 2.4.2.1
   2-deoxyadenosine + phosphate <-> 2-Deoxy-D-ribose 1-phosphate + Adenine  (cytosol)
   Genes: g.209151.CDS.372 or g.209151.CDS.177 or g.209151.CDS.1238 or g.209151.CDS.5826 or g.209151.CDS.4307

6. Purine-Nucleoside Phosphorylase (Deoxyguanosine), EC 2.4.2.1, 2.4.2.4
   Deoxyguanosine + phosphate <-> 2-Deoxy-D-ribose 1-phosphate + Guanine  (cytosol)
   Genes: g.209151.CDS.4307 or g.209151.CDS.372 or g.209151.CDS.177 or g.209151.CDS.1238 or g.209151.CDS.5826

7. Guanine Deaminase, EC 3.5.4.3
   Guanine + H2O + H+ -> Ammonium + Xanthine  (cytosol)
   Genes: (g.209151.CDS.4213 or g.209151.CDS.4133 or g.209151.CDS.3967) or (g.209151.CDS.467 or g.209151.CDS.2855)

8. Xanthine phosphoribosyltransferase, reversible
   Diphosphate + Xanthosine 5-phosphate <-> 5-Phospho-alpha-D-ribose 1-diphosphate + Xanthine  (cytosol)
   Genes: (g.209151.CDS.5528 or g.209151.CDS.2632) or (g.209151.CDS.3590 or g.209151.CDS.3448)

9. Xanthine:NAD+ Oxidoreductase
   H2O + NAD+ + Xanthine -> H+ + NADH + Urate  (cytosol)
   Genes: unknown gene and (g.209151.CDS.539 or g.209151.CDS.787) and unknown gene

10. Purine-Nucleoside Phosphorylase (Guanosine), EC 2.4.2.1, 2.4.2.15
   Guanosine + phosphate <-> Guanine + alpha-D-Ribose 1-phosphate  (cytosol)
   Genes: g.209151.CDS.4307 or g.209151.CDS.5826 or g.209151.CDS.177 or g.209151.CDS.372 or g.209151.CDS.1238

11. adenosine hydrolase, EC 3.2.2.1, 3.2.2.7, 3.2.2.8
   Adenosine + H2O -> Adenine + D-ribose  (cytosol)
   Genes: g.209151.CDS.4169

12. 5-Nucleotidase (IMP), EC 3.1.3.5, 3.1.3.99
   H2O + IMP -> Inosine + phosphate  (cytosol)

Genes: g.209151.CDS.550, g.209151.CDS.467, g.209151.CDS.2855, g.209151.CDS.4169, g.209151.CDS.4213, g.209151.CDS.4133, g.209151.CDS.3967, g.209151.CDS.372, g.209151.CDS.177, g.209151.CDS.1238, g.209151.CDS.5826, g.209151.CDS.4307, g.209151.CDS.5528, g.209151.CDS.2632, g.209151.CDS.3590, g.209151.CDS.3448, g.209151.CDS.539, g.209151.CDS.787